One subsystem of Achromobacter xylosoxidans GCA_003177325.1 (cristalzucsd/Achromobacter_xylosoxidans), a genome-scale metabolic model of Achromobacter xylosoxidans: 159 reactions and 31 genes (part 1 of 2).
The model file names no subsystems; reactions are grouped by the subsystem or pathway that their identifiers have in BiGG, VMH, KEGG or MetaCyc, so a group may be only a fragment of its pathway.

reaction | equation | compartment | EC | gene rule | PMID
Glycerophosphodiester phosphodiesterase (Glycerophosphocholine) | Sn-Glycero-3-phosphocholine + H2O -> H+ + Glycerol 3-phosphate + Choline | cytoplasm | 3.1.4.46, 3.1.4.2 | G_PWV39339__46__1 [PWV39339.1] | -
Phosphatidylglycerol synthase (n-C18:0) | Glycerol 3-phosphate + CDP-1,2-dioctadecanoylglycerol -> H+ + CMP + Phosphatidylglycerophosphate (dioctadecanoyl, n-C18:0) | cytoplasm | 2.7.8.5 | G_PWV40008__46__1 [PWV40008.1] | -
Phosphatidylglycerol phosphate phosphatase (n-C18:0) | H2O + Phosphatidylglycerophosphate (dioctadecanoyl, n-C18:0) -> Phosphate + Phosphatidylglycerol (dioctadecanoyl, n-C18:0) | cytoplasm | 3.1.3.27 | G_PWV43114__46__1 [PWV43114.1] | -
Glycerol-3-phosphate acyltransferase (C14:1) | Glycerol 3-phosphate + Cis-tetradec-7-enoyl-[acyl-carrier protein] (n-C14:1) -> 1-tetradec-7-enoyl-sn-glycerol 3-phosphate + Acyl carrier protein | cytoplasm | 2.3.1.15 | G_PWV41809__46__1 [PWV41809.1] | -
1-tetradec-7-enoyl-sn-glycerol 3-phosphate O-acyltransferase (n-C14:1) | Cis-tetradec-7-enoyl-[acyl-carrier protein] (n-C14:1) + 1-tetradec-7-enoyl-sn-glycerol 3-phosphate -> 1,2-ditetradec-7-enoyl-sn-glycerol 3-phosphate + Acyl carrier protein | cytoplasm | 2.3.1.51 | G_PWV37995__46__1 [PWV37995.1] or G_PWV37978__46__1 [PWV37978.1] | -
CDP-diacylglycerol synthetase (n-C14:1) | H+ + 1,2-ditetradec-7-enoyl-sn-glycerol 3-phosphate + CTP -> CDP-1,2-ditetradec-7-enoylglycerol + Diphosphate | cytoplasm | 2.7.7.41 | G_PWV40127__46__1 [PWV40127.1] | -
Phosphatidylglycerol synthase (n-C14:1) | Glycerol 3-phosphate + CDP-1,2-ditetradec-7-enoylglycerol -> Phosphatidylglycerophosphate (ditetradec-7-enoyl, n-C14:1) + H+ + CMP | cytoplasm | - | G_PWV42102__46__1 [PWV42102.1] | -
Phosphatidylglycerol phosphate phosphatase (n-C14:1) | Phosphatidylglycerophosphate (ditetradec-7-enoyl, n-C14:1) + H2O -> Phosphate + Phosphatidylglycerol (ditetradec-7-enoyl, n-C14:1) | cytoplasm | - | G_PWV43114__46__1 [PWV43114.1] | -
Phosphatidylserine syntase (n-C14:1) | L-Serine + CDP-1,2-ditetradec-7-enoylglycerol -> H+ + CMP + Phosphatidylserine (ditetradec-7-enoyl, n-C14:1) | cytoplasm | - | G_PWV40982__46__1 [PWV40982.1] | -
Phosphatidylserine decarboxylase (n-C14:1) | H+ + Phosphatidylserine (ditetradec-7-enoyl, n-C14:1) -> Phosphatidylethanolamine (ditetradec-7-enoyl, n-C14:1) + CO2 | cytoplasm | - | G_PWV40355__46__1 [PWV40355.1] | -
Glycerol-3-phosphate acyltransferase (C18:1) | Glycerol 3-phosphate + Cis-octadec-11-enoyl-[acyl-carrier protein] (n-C18:1) -> 1-octadec-11-enoyl-sn-glycerol 3-phosphate + Acyl carrier protein | cytoplasm | 2.3.1.15 | G_PWV41809__46__1 [PWV41809.1] | -
1-octadec-7-enoyl-sn-glycerol 3-phosphate O-acyltransferase (n-C18:1) | 1-octadec-11-enoyl-sn-glycerol 3-phosphate + Cis-octadec-11-enoyl-[acyl-carrier protein] (n-C18:1) -> 1,2-dioctadec-11-enoyl-sn-glycerol 3-phosphate + Acyl carrier protein | cytoplasm | 2.3.1.51 | G_PWV37995__46__1 [PWV37995.1] or G_PWV37978__46__1 [PWV37978.1] | -
CDP-diacylglycerol synthetase (n-C18:1) | H+ + 1,2-dioctadec-11-enoyl-sn-glycerol 3-phosphate + CTP -> Diphosphate + CDP-1,2-dioctadec-11-enoylglycerol | cytoplasm | 2.7.7.41 | G_PWV40127__46__1 [PWV40127.1] | -
Phosphatidylglycerol synthase (n-C18:1) | Glycerol 3-phosphate + CDP-1,2-dioctadec-11-enoylglycerol -> H+ + CMP + Phosphatidylglycerophosphate (dioctadec-11-enoyl, n-C18:1) | cytoplasm | 2.7.8.5 | G_PWV40008__46__1 [PWV40008.1] | -
Phosphatidylglycerol phosphate phosphatase (n-C18:1) | H2O + Phosphatidylglycerophosphate (dioctadec-11-enoyl, n-C18:1) -> Phosphate + Phosphatidylglycerol (dioctadec-11-enoyl, n-C18:1) | cytoplasm | 3.1.3.27 | G_PWV43114__46__1 [PWV43114.1] | -
Cyclopropane fatty acid synthase (Phosphatidylglycerol, n-C18:0) | 2 S-Adenosyl-L-methionine + Phosphatidylglycerol (dioctadec-11-enoyl, n-C18:1) -> 2 H+ + 2 S-Adenosyl-L-homocysteine + Cyclopropane phosphatidylglycerol (dioctadec-11,12-cyclo-anoyl, n-C18:0 cyclo) | cytoplasm | 2.1.1.79 | G_PWV39844__46__1 [PWV39844.1] or G_PWV40057__46__1 [PWV40057.1] | -
Phosphatidylserine syntase (n-C18:1) | L-Serine + CDP-1,2-dioctadec-11-enoylglycerol -> H+ + Phosphatidylserine (dioctadec-11-enoyl, n-C18:1) + CMP | cytoplasm | 2.7.8.8 | G_PWV40982__46__1 [PWV40982.1] | -
Phosphatidylserine decarboxylase (n-C18:1) | H+ + Phosphatidylserine (dioctadec-11-enoyl, n-C18:1) -> Phosphatidylethanolamine (dioctadec-11-enoyl, n-C18:1) + CO2 | cytoplasm | 4.1.1.65 | G_PWV40355__46__1 [PWV40355.1] | -
Cyclopropane fatty acid synthase (Phosphatidylethanolamine, n-C18:0) | 2 S-Adenosyl-L-methionine + Phosphatidylethanolamine (dioctadec-11-enoyl, n-C18:1) -> 2 H+ + 2 S-Adenosyl-L-homocysteine + Cyclopropane phosphatidylethanolamine (dioctadec-11,12-cyclo-anoyl, n-C18:0 cyclo) | cytoplasm | 2.1.1.79 | G_PWV39844__46__1 [PWV39844.1] or G_PWV40057__46__1 [PWV40057.1] | -
Glycerol-3-phosphate acyltransferase (C14:0) | Glycerol 3-phosphate + Myristoyl-ACP (n-C14:0ACP) -> 1-tetradecanoyl-sn-glycerol 3-phosphate + Acyl carrier protein | cytoplasm | 2.3.1.15 | G_PWV41813__46__1 [PWV41813.1] | -
1-tetradecanoyl-sn-glycerol 3-phosphate O-acyltransferase (n-C14:0) | 1-tetradecanoyl-sn-glycerol 3-phosphate + Myristoyl-ACP (n-C14:0ACP) -> 1,2-ditetradecanoyl-sn-glycerol 3-phosphate + Acyl carrier protein | cytoplasm | 2.3.1.51 | G_PWV37995__46__1 [PWV37995.1] or G_PWV37978__46__1 [PWV37978.1] | -
CDP-diacylglycerol synthetase (n-C14:0) | H+ + CTP + 1,2-ditetradecanoyl-sn-glycerol 3-phosphate -> CDP-1,2-ditetradecanoylglycerol + Diphosphate | cytoplasm | 2.7.7.41 | G_PWV40127__46__1 [PWV40127.1] | -
Phosphatidylglycerol synthase (n-C14:0) | Glycerol 3-phosphate + CDP-1,2-ditetradecanoylglycerol -> H+ + Phosphatidylglycerophosphate (ditetradecanoyl, n-C14:0) + CMP | cytoplasm | - | G_PWV40008__46__1 [PWV40008.1] | -
Phosphatidylglycerol phosphate phosphatase (n-C14:0) | Phosphatidylglycerophosphate (ditetradecanoyl, n-C14:0) + H2O -> Phosphate + Phosphatidylglycerol (ditetradecanoyl, n-C14:0) | cytoplasm | - | G_PWV43114__46__1 [PWV43114.1] | -
Glycerol-3-phosphate acyltransferase (C16:0) | Glycerol 3-phosphate + Palmitoyl-ACP (n-C16:0ACP) -> 1-hexadecanoyl-sn-glycerol 3-phosphate + Acyl carrier protein | cytoplasm | 2.3.1.15 | G_PWV41809__46__1 [PWV41809.1] | -
1-hexadecanoyl-sn-glycerol 3-phosphate O-acyltransferase (n-C16:0) | 1-hexadecanoyl-sn-glycerol 3-phosphate + Palmitoyl-ACP (n-C16:0ACP) -> 1,2-dihexadecanoyl-sn-glycerol 3-phosphate + Acyl carrier protein | cytoplasm | 2.3.1.51 | G_PWV37995__46__1 [PWV37995.1] or G_PWV37978__46__1 [PWV37978.1] | -
CDP-diacylglycerol synthetase (n-C16:0) | 1,2-dihexadecanoyl-sn-glycerol 3-phosphate + H+ + CTP -> Diphosphate + CDP-1,2-dihexadecanoylglycerol | cytoplasm | 2.7.7.41 | G_PWV40127__46__1 [PWV40127.1] | -
Phosphatidylglycerol synthase (n-C16:0) | Glycerol 3-phosphate + CDP-1,2-dihexadecanoylglycerol -> H+ + Phosphatidylglycerophosphate (dihexadecanoyl, n-C16:0) + CMP | cytoplasm | 2.7.8.5 | G_PWV40008__46__1 [PWV40008.1] | -
Phosphatidylglycerol phosphate phosphatase (n-C16:0) | Phosphatidylglycerophosphate (dihexadecanoyl, n-C16:0) + H2O -> Phosphate + Phosphatidylglycerol (dihexadecanoyl, n-C16:0) | cytoplasm | 3.1.3.27 | G_PWV43114__46__1 [PWV43114.1] | -
Phosphatidylserine syntase (n-C16:0) | L-Serine + CDP-1,2-dihexadecanoylglycerol -> H+ + Phosphatidylserine (dihexadecanoyl, n-C16:0) + CMP | cytoplasm | 2.7.8.8 | G_PWV40982__46__1 [PWV40982.1] | -
Phosphatidylserine decarboxylase (n-C16:0) | H+ + Phosphatidylserine (dihexadecanoyl, n-C16:0) -> Phosphatidylethanolamine (dihexadecanoyl, n-C16:0) + CO2 | cytoplasm | 4.1.1.65 | G_PWV40355__46__1 [PWV40355.1] | -
Glycerol-3-phosphate acyltransferase (C16:1) | Glycerol 3-phosphate + Cis-hexadec-9-enoyl-[acyl-carrier protein] (n-C16:1) -> 1-hexadec-9-enoyl-sn-glycerol 3-phosphate + Acyl carrier protein | cytoplasm | 2.3.1.15 | G_PWV41809__46__1 [PWV41809.1] | -
1-hexadec-7-enoyl-sn-glycerol 3-phosphate O-acyltransferase (n-C16:1) | Cis-hexadec-9-enoyl-[acyl-carrier protein] (n-C16:1) + 1-hexadec-9-enoyl-sn-glycerol 3-phosphate -> 1,2-dihexadec-9-enoyl-sn-glycerol 3-phosphate + Acyl carrier protein | cytoplasm | 2.3.1.51 | G_PWV37995__46__1 [PWV37995.1] or G_PWV37978__46__1 [PWV37978.1] | -
CDP-diacylglycerol synthetase (n-C16:1) | H+ + CTP + 1,2-dihexadec-9-enoyl-sn-glycerol 3-phosphate -> CDP-1,2-dihexadec-9-enoylglycerol + Diphosphate | cytoplasm | 2.7.7.41 | G_PWV40127__46__1 [PWV40127.1] | -
Phosphatidylserine syntase (n-C16:1) | CDP-1,2-dihexadec-9-enoylglycerol + L-Serine -> H+ + Phosphatidylserine (dihexadec-9-enoyl, n-C16:1) + CMP | cytoplasm | 2.7.8.8 | G_PWV40982__46__1 [PWV40982.1] | -
Phosphatidylserine decarboxylase (n-C16:1) | H+ + Phosphatidylserine (dihexadec-9-enoyl, n-C16:1) -> Phosphatidylethanolamine (dihexadec-9enoyl, n-C16:1) + CO2 | cytoplasm | 4.1.1.65 | G_PWV40355__46__1 [PWV40355.1] | -
Cyclopropane fatty acid synthase (Phosphatidylethanolamine, n-C16:0) | 2 S-Adenosyl-L-methionine + Phosphatidylethanolamine (dihexadec-9enoyl, n-C16:1) -> 2 H+ + Cyclopropane phosphatidylethanolamine (dihexadec-9,10-cyclo-anoyl, n-C16:0 cyclo) + 2 S-Adenosyl-L-homocysteine | cytoplasm | 2.1.1.79 | G_PWV39844__46__1 [PWV39844.1] or G_PWV40057__46__1 [PWV40057.1] | -
Phosphatidylglycerol synthase (n-C16:1) | CDP-1,2-dihexadec-9-enoylglycerol + Glycerol 3-phosphate -> H+ + Phosphatidylglycerophosphate (dihexadec-9-enoyl, n-C16:1) + CMP | cytoplasm | 2.7.8.5 | G_PWV40008__46__1 [PWV40008.1] | -
Phosphatidylglycerol phosphate phosphatase (n-C16:1) | Phosphatidylglycerophosphate (dihexadec-9-enoyl, n-C16:1) + H2O -> Phosphatidylglycerol (dihexadec-9-enoyl, n-C16:1) + Phosphate | cytoplasm | 3.1.3.27 | G_PWV43114__46__1 [PWV43114.1] | -
Cyclopropane fatty acid synthase (Phosphatidylglycerol, n-C16:0) | Phosphatidylglycerol (dihexadec-9-enoyl, n-C16:1) + 2 S-Adenosyl-L-methionine -> 2 H+ + 2 S-Adenosyl-L-homocysteine + Cyclopropane phosphatidylglycerol (dihexadec-9,10-cyclo-anoyl, n-C16:0 cyclo) | cytoplasm | 2.1.1.79 | G_PWV39844__46__1 [PWV39844.1] or G_PWV40057__46__1 [PWV40057.1] | -
Glycerol-3-phosphate acyltransferase (C12:0) | Glycerol 3-phosphate + Dodecanoyl-ACP (n-C12:0ACP) -> 1-dodecanoyl-sn-glycerol 3-phosphate + Acyl carrier protein | cytoplasm | 2.3.1.15 | G_PWV41809__46__1 [PWV41809.1] | -
1-tetradecanoyl-sn-glycerol 3-phosphate O-acyltransferase (n-C12:0) | Dodecanoyl-ACP (n-C12:0ACP) + 1-dodecanoyl-sn-glycerol 3-phosphate -> 1,2-didodecanoyl-sn-glycerol 3-phosphate + Acyl carrier protein | cytoplasm | 2.3.1.51 | G_PWV37995__46__1 [PWV37995.1] or G_PWV37978__46__1 [PWV37978.1] | -
CDP-diacylglycerol synthetase (n-C12:0) | H+ + CTP + 1,2-didodecanoyl-sn-glycerol 3-phosphate -> CDP-1,2-didodecanoylglycerol + Diphosphate | cytoplasm | 2.7.7.41 | G_PWV40127__46__1 [PWV40127.1] | -
Phosphatidylglycerol synthase (n-C12:0) | CDP-1,2-didodecanoylglycerol + Glycerol 3-phosphate -> H+ + CMP + Phosphatidylglycerophosphate (didodecanoyl, n-C12:0) | cytoplasm | 2.7.8.5 | G_PWV40008__46__1 [PWV40008.1] | -
Phosphatidylglycerol phosphate phosphatase (n-C14:0) | H2O + Phosphatidylglycerophosphate (didodecanoyl, n-C12:0) -> Phosphate + Phosphatidylglycerol (didodecanoyl, n-C12:0) | cytoplasm | 3.1.3.27 | G_PWV43114__46__1 [PWV43114.1] | -
Phosphatidylserine syntase (n-C12:0) | CDP-1,2-didodecanoylglycerol + L-Serine -> H+ + Phosphatidylserine (didodecanoyl, n-C12:0) + CMP | cytoplasm | 2.7.8.8 | G_PWV40982__46__1 [PWV40982.1] | -
Phosphatidylserine decarboxylase (n-C12:0) | H+ + Phosphatidylserine (didodecanoyl, n-C12:0) -> Phosphatidylethanolamine (didodecanoyl, n-C12:0) + CO2 | cytoplasm | 4.1.1.65 | G_PWV40355__46__1 [PWV40355.1] | -
Acyl-phosphate:glycerol-3-phosphate acyltransferase (C12:0) | Glycerol 3-phosphate + Dodecanoly-phosphate (n-C12:0) -> H+ + Phosphate + 1-dodecanoyl-sn-glycerol 3-phosphate | cytoplasm | - | G_PWV39354__46__1 [PWV39354.1] | -
Acyl-phosphate:glycerol-3-phosphate acyltransferase (C18:0) | Glycerol 3-phosphate + Octadecanoyl-phosphate (n-C18:0) -> H+ + Phosphate + 1-octadecanoyl-sn-glycerol 3-phosphate | cytoplasm | - | G_PWV39354__46__1 [PWV39354.1] | -
1-octadecanoyl-sn-glycerol 3-phosphate O-acyltransferase (n-C18:0) | Octadecanoyl-ACP (n-C18:0ACP) + 1-octadecanoyl-sn-glycerol 3-phosphate -> 1,2-dioctadecanoyl-sn-glycerol 3-phosphate + Acyl carrier protein | cytoplasm | 2.3.1.51 | G_PWV37995__46__1 [PWV37995.1] or G_PWV37978__46__1 [PWV37978.1] | -
CDP-diacylglycerol synthetase (n-C18:0) | H+ + CTP + 1,2-dioctadecanoyl-sn-glycerol 3-phosphate -> CDP-1,2-dioctadecanoylglycerol + Diphosphate | cytoplasm | 2.7.7.41 | G_PWV40127__46__1 [PWV40127.1] | -
Phosphatidylserine syntase (n-C18:0) | L-Serine + CDP-1,2-dioctadecanoylglycerol -> H+ + Phosphatidylserine (dioctadecanoyl, n-C18:0) + CMP | cytoplasm | 2.7.8.8 | G_PWV40982__46__1 [PWV40982.1] | -
Phosphatidylserine decarboxylase (n-C18:0) | H+ + Phosphatidylserine (dioctadecanoyl, n-C18:0) -> Phosphatidylethanolamine (dioctadecanoyl, n-C18:0) + CO2 | cytoplasm | 4.1.1.65 | G_PWV40355__46__1 [PWV40355.1] | -
Acyl-phosphate:glycerol-3-phosphate acyltransferase (C16:1) | Glycerol 3-phosphate + Hexadecanoyl-phosphate (n-C16:1) -> H+ + Phosphate + 1-hexadec-9-enoyl-sn-glycerol 3-phosphate | cytoplasm | - | G_PWV39354__46__1 [PWV39354.1] | -
Acyl-phosphate:glycerol-3-phosphate acyltransferase (C16:0) | Glycerol 3-phosphate + Hexadecanoyl-phosphate (n-C16:0) -> H+ + 1-hexadecanoyl-sn-glycerol 3-phosphate + Phosphate | cytoplasm | - | G_PWV39354__46__1 [PWV39354.1] | -
Acyl-phosphate:glycerol-3-phosphate acyltransferase (C18:1) | Glycerol 3-phosphate + Octadecanoyl-phosphate (n-C18:1) -> 1-octadec-11-enoyl-sn-glycerol 3-phosphate + H+ + Phosphate | cytoplasm | - | G_PWV39354__46__1 [PWV39354.1] | -
Acyl-phosphate:glycerol-3-phosphate acyltransferase (C14:1) | Glycerol 3-phosphate + Tetradecanoyl-phosphate (n-C14:1) -> H+ + Phosphate + 1-tetradec-7-enoyl-sn-glycerol 3-phosphate | cytoplasm | - | G_PWV39354__46__1 [PWV39354.1] | -
Acyl-phosphate:glycerol-3-phosphate acyltransferase (C14:0) | Glycerol 3-phosphate + Tetradecanoyl-phosphate (n-C14:0) -> H+ + Phosphate + 1-tetradecanoyl-sn-glycerol 3-phosphate | cytoplasm | - | G_PWV39354__46__1 [PWV39354.1] | -
Glycerol-3-phosphate acyltransferase (C18:0) | Glycerol 3-phosphate + Octadecanoyl-ACP (n-C18:0ACP) -> 1-octadecanoyl-sn-glycerol 3-phosphate + Acyl carrier protein | cytoplasm | 2.3.1.15 | G_PWV39354__46__1 [PWV39354.1] | -
Glycerophosphodiester phosphodiesterase (Glycerophosphoinositol) | H2O + Sn-Glycero-3-phospho-1-inositol -> H+ + Glycerol 3-phosphate + Myo-Inositol | cytoplasm | 3.1.4.44 | G_PWV39339__46__1 [PWV39339.1] | -
Glycerophosphodiester phosphodiesterase (Glycerophosphocholine) | H2O + Sn-Glycero-3-phosphocholine -> H+ + Choline + Glycerol 3-phosphate | periplasm | 3.1.4.46, 3.1.4.2 | G_PWV39339__46__1 [PWV39339.1] | -
Glycerophosphodiester phosphodiesterase (Glycerophosphoserine) | H2O + Glycerophosphoserine -> H+ + L-Serine + Glycerol 3-phosphate | periplasm | 3.1.4.46 | G_PWV39339__46__1 [PWV39339.1] | -
Glycerophosphodiester phosphodiesterase (Glycerophosphoglycerol) | Glycerophosphoglycerol + H2O -> H+ + Glycerol 3-phosphate + Glycerol | cytoplasm | 3.1.4.46 | G_PWV39339__46__1 [PWV39339.1] | -
Lysophospholipase L2 (2-acylglycerophosphoethanolamine, n-C18:0) | H2O + 2-Acyl-sn-glycero-3-phosphoethanolamine (n-C18:0) -> H+ + Octadecanoate (n-C18:0) + Sn-Glycero-3-phosphoethanolamine | cytoplasm | 3.1.1.5 | G_PWV41605__46__1 [PWV41605.1] | -
Glycerophosphodiester phosphodiesterase (Glycerophosphoethanolamine) | Sn-Glycero-3-phosphoethanolamine + H2O -> H+ + Glycerol 3-phosphate + Ethanolamine | cytoplasm | 3.1.4.46, 3.1.4.2 | G_PWV39339__46__1 [PWV39339.1] | -
2-acyl-glycerophospho-glycerol acyltransferase (n-C18:0) | Octadecanoate (n-C18:0) + 2-Acyl-sn-glycero-3-phosphoglycerol (n-C18:0) + ATP -> Diphosphate + Phosphatidylglycerol (dioctadecanoyl, n-C18:0) + AMP | cytoplasm | - | G_PWV37813__46__1 [PWV37813.1] | -
2-acyl-glycerophospho-ethanolamine acyltransferase (n-C18:0) | Octadecanoate (n-C18:0) + ATP + 2-Acyl-sn-glycero-3-phosphoethanolamine (n-C18:0) -> Diphosphate + Phosphatidylethanolamine (dioctadecanoyl, n-C18:0) + AMP | cytoplasm | 2.3.1.40 | G_PWV39951__46__1 [PWV39951.1] or G_PWV41270__46__1 [PWV41270.1] or G_PWV40035__46__1 [PWV40035.1] or G_PWV40916__46__1 [PWV40916.1] or G_PWV40716__46__1 [PWV40716.1] or G_PWV37813__46__1 [PWV37813.1] | -
Phosphatidylglycerol phosphate phosphatase (periplasm, n-C14:0) | H2O + Phosphatidylglycerophosphate (ditetradecanoyl, n-C14:0) -> Phosphatidylglycerol (ditetradecanoyl, n-C14:0) + Phosphate | periplasm | - | G_PWV43114__46__1 [PWV43114.1] | -
Cardiolipin synthase (periplasmic, n-C14:0) | 2 Phosphatidylglycerol (ditetradecanoyl, n-C14:0) <-> Cardiolipin (tetratetradecanoyl, n-C14:0) + Glycerol | periplasm | - | G_PWV42251__46__1 [PWV42251.1] or G_PWV42100__46__1 [PWV42100.1] or G_PWV38445__46__1 [PWV38445.1] | -
Cardiolipin synthase (periplasmic, n-C18:1) | 2 Phosphatidylglycerol (dioctadec-11-enoyl, n-C18:1) <-> Glycerol + Cardiolipin (tetraoctadec-11-enoyl, n-C18:1) | periplasm | - | G_PWV42251__46__1 [PWV42251.1] or G_PWV38445__46__1 [PWV38445.1] | -
Cardiolipin synthase (periplasmic, n-C14:1) | 2 Phosphatidylglycerol (ditetradec-7-enoyl, n-C14:1) <-> Cardiolipin (tetratetradec-7-enoyl, n-C14:1) + Glycerol | periplasm | - | G_PWV42251__46__1 [PWV42251.1] or G_PWV42100__46__1 [PWV42100.1] or G_PWV38445__46__1 [PWV38445.1] | -
Cardiolipin synthase (periplasmic, n-C16:1) | 2 Phosphatidylglycerol (dihexadec-9-enoyl, n-C16:1) <-> Glycerol + Cardiolipin (tetrahexadec-9-enoyl, n-C16:1) | periplasm | - | - | -
Cardiolipin hydrolase (periplasm, n-C16:1) | H2O + Cardiolipin (tetrahexadec-9-enoyl, n-C16:1) -> H+ + 1,2-dihexadec-9-enoyl-sn-glycerol 3-phosphate + Phosphatidylglycerol (dihexadec-9-enoyl, n-C16:1) | periplasm | - | - | -
Cardiolipin synthase (periplasmic, n-C18:0) | 2 Phosphatidylglycerol (dioctadecanoyl, n-C18:0) <-> Glycerol + Cardiolipin (tetraoctadecanoyl, n-C18:0) | periplasm | - | G_PWV42251__46__1 [PWV42251.1] | -
Cardiolipin synthase (periplasmic, n-C12:0) | 2 Phosphatidylglycerol (didodecanoyl, n-C12:0) <-> Cardiolipin (tetradodecanoyl, n-C12:0) + Glycerol | periplasm | - | G_PWV42251__46__1 [PWV42251.1] | -
Cardiolipin synthase (periplasmic, n-C16:0) | 2 Phosphatidylglycerol (dihexadecanoyl, n-C16:0) <-> Glycerol + Cardiolipin (tetrahexadecanoyl, n-C16:0) | periplasm | - | G_PWV42251__46__1 [PWV42251.1] | -
Phosphatidylglycerol phosphate phosphatase (periplasm, n-C14:1) | H2O + Phosphatidylglycerophosphate (ditetradec-7-enoyl, n-C14:1) -> Phosphatidylglycerol (ditetradec-7-enoyl, n-C14:1) + Phosphate | periplasm | - | G_PWV43114__46__1 [PWV43114.1] | -
Phospholipase A2 (phosphatidylglycerol, n-C14:1) (periplasm) | H2O + Phosphatidylglycerol (ditetradec-7-enoyl, n-C14:1) -> H+ + Tetradecenoate (n-C14:1) + 1-Acyl-sn-glycero-3-phosphoglycerol (n-C14:1) | periplasm | - | G_PWV38426__46__1 [PWV38426.1] | -
Lysophospholipase L1 (2-acylglycerophosphoglycerol, n-C14:1) (periplasm) | H2O + 1-Acyl-sn-glycero-3-phosphoglycerol (n-C14:1) -> H+ + Tetradecenoate (n-C14:1) + Glycerophosphoglycerol | periplasm | - | G_PWV38048__46__1 [PWV38048.1] | -
Glycerophosphodiester phosphodiesterase (Glycerophosphoglycerol) | H2O + Glycerophosphoglycerol -> H+ + Glycerol + Glycerol 3-phosphate | periplasm | 3.1.4.46 | G_PWV39339__46__1 [PWV39339.1] | -
Phosphatidylglycerol phosphate phosphatase (periplasm, n-C16:0) | H2O + Phosphatidylglycerophosphate (dihexadecanoyl, n-C16:0) -> Phosphatidylglycerol (dihexadecanoyl, n-C16:0) + Phosphate | periplasm | 3.1.3.27 | G_PWV43114__46__1 [PWV43114.1] | -
Phosphatidylglycerol phosphate phosphatase (periplasm, n-C18:0) | H2O + Phosphatidylglycerophosphate (dioctadecanoyl, n-C18:0) -> Phosphatidylglycerol (dioctadecanoyl, n-C18:0) + Phosphate | periplasm | 3.1.3.27 | G_PWV43114__46__1 [PWV43114.1] | -

Subsystem: Glycerophospholipid metabolism